One subsystem of Sulfadiazine-degrading microbial community (Dengtongchu/Community_gsmm), a genome-scale metabolic model of an organism or community that the file does not name: 19 reactions and 25 genes.
The model file names no subsystems; reactions are grouped by the subsystem or pathway that their identifiers have in BiGG, VMH, KEGG or MetaCyc, so a group may be only a fragment of its pathway.

- H+ + Methylglyoxal + NADH -> D-Lactaldehyde + NAD+ in the cytosol. D-Lactaldehyde:NAD+ 1-oxidoreductase (EC 1.1.1.78, 1.1.1.79), encoded by G_XPP26896_1.
- H2O + L-Lactaldehyde + NAD+ -> 2 H+ + L-Lactate + NADH in the cytosol. Lactaldehyde dehydrogenase (EC 1.2.1.22), encoded by G_XPP26215_1 or G_XPP26411_1 or G_XPP26843_1 or G_XPP27534_1 or G_XPP27807_1.
- Acetyl-CoA + Glyoxylate + H2O -> CoA + H+ + L-Malate in the cytosol. Malate synthase (EC 2.3.3.9), encoded by G_XPP25410_1 or G_XPP27574_1.
- FAD + L-Malate -> FADH2 + Oxaloacetate in the cytosol. (S)-Malate:(acceptor) oxidoreductase (EC 1.1.5.4), encoded by G_XPP27691_1.
- H+ + Oxaloacetate -> CO2 + Pyruvate in the cytosol. Oxaloacetate decarboxylase (EC 1.1.1.38, 1.1.1.40, 4.1.1.3), encoded by G_XPP27177_1.
- D-Lactate + NAD+ <-> H+ + NADH + Pyruvate in the cytosol. D-lactate dehydrogenase (EC 1.1.1.28), encoded by G_XPP26954_1.
- L-Malate + NAD+ -> CO2 + NADH + Pyruvate in the cytosol. Malic enzyme (NAD) (EC 1.1.1.38, 1.1.1.39), encoded by G_XPP27177_1.
- L-Malate + NADP+ -> CO2 + NADPH + Pyruvate in the cytosol. Malic enzyme (NADP) (EC 1.1.1.40), encoded by G_XPP27177_1.
- Acetyl phosphate + H2O -> Acetate + H+ + Phosphate in the cytosol. Acylphosphatase (2) (EC 3.6.1.7), encoded by G_XPB94072_1.
- H2O + L-Lactaldehyde + NAD+ -> 2 H+ + L-Lactate + NADH in the cytosol. Lactaldehyde dehydrogenase (EC 1.2.1.22), encoded by G_XPB94449_1 or G_XPB95484_1.
- L-Malate + NAD+ -> CO2 + NADH + Pyruvate in the cytosol. Malic enzyme (NAD) (EC 1.1.1.38, 1.1.1.39), encoded by G_XPB94580_1 or G_XPB95850_1.
- ATP + Phosphate + Pyruvate -> AMP + H+ + Phosphoenolpyruvate + Diphosphate in the cytosol. Pyruvate,phosphate dikinase. (EC 2.7.9.1), encoded by G_XPB95927_1.
- ATP + H2O + Pyruvate -> AMP + 2 H+ + Phosphoenolpyruvate + Phosphate in the cytosol. Phosphoenolpyruvate synthase (EC 2.7.9.2), encoded by G_XPB96132_1.
- L-Malate + NADP+ -> CO2 + NADPH + Pyruvate in the cytosol. Malic enzyme (NADP) (EC 1.1.1.40), encoded by G_XPB94580_1 or G_XPB95850_1.
- H+ + Oxaloacetate -> CO2 + Pyruvate in the cytosol. Oxaloacetate decarboxylase (EC 1.1.1.38, 1.1.1.40, 4.1.1.3), encoded by G_XPB94580_1 or G_XPB96120_1.
- H2O + (R)-S-Lactoylglutathione -> Reduced glutathione + H+ + D-Lactate in the cytosol. Hydroxyacylglutathione hydrolase (EC 3.1.2.6), encoded by G_XPP27490_1.
- Reduced glutathione + Methylglyoxal -> (R)-S-Lactoylglutathione in the cytosol. Lactoylglutathione lyase (EC 4.4.1.5), encoded by G_XPP26646_1 or G_XPP26665_1.
- H2O + (R)-S-Lactoylglutathione -> Reduced glutathione + H+ + D-Lactate in the cytosol. Hydroxyacylglutathione hydrolase (EC 3.1.2.6), encoded by G_XPB92733_1 or G_XPB93322_1 or G_XPB93389_1.
- Reduced glutathione + Methylglyoxal -> (R)-S-Lactoylglutathione in the cytosol. Lactoylglutathione lyase (EC 4.4.1.5), encoded by G_XPB93389_1.

Subsystem: Pyruvate metabolism